Phenylalanine metabolism in Massilia putida
Subsystem of KBase model GCF_001941825.1, a genome-scale metabolic model of Massilia putida. It holds 7 reactions and 21 genes.
The model file names no subsystems; reactions are grouped by the subsystem or pathway that their identifiers have in BiGG, VMH, KEGG or MetaCyc, so a group may be only a fragment of its pathway.

reaction | equation | compartment | EC | gene rule | PMID
rxn02416_c0: 3-(2-hydroxyphenyl)propanoate,NADH2:oxygen oxidoreductase(3-hydroxylating) | NADH + O2 + H+ + Melilotate -> H2O + NAD + 2,3-Dihydroxyphenylpropanoate | cytosol | 1.14.13.4 | BVG12_RS02190 and BVG12_RS09985 | -
rxn00497_c0: L-phenylalanine carboxy-lyase (phenylethylamine-forming) | L-Phenylalanine + H+ -> CO2 + Phenethylamine | cytosol | 4.1.1.28, 4.1.1.53 | BVG12_RS10140 | -
rxn04750_c0: (S)-3-hydroxyacyl-CoA:NAD+ oxidoreductase | NAD + 4 H+ + (3S)-3-Hydroxyadipyl-CoA <-> NADH + 3-Oxoadipyl-CoA | cytosol | 1.1.1.157, 1.1.1.35 | BVG12_RS28140 and BVG12_RS00515 and BVG12_RS01330 and BVG12_RS01115 and BVG12_RS00560 and BVG12_RS03560 and BVG12_RS01355 and BVG12_RS22490 and BVG12_RS01380 | -
rxn04602_c0: (2E)-3-(3-hydroxyphenyl)prop-2-enoate,NADH:oxygen oxidoreductase (2-hydroxylating) | NADH + O2 + H+ + 3-Coumaric acid -> H2O + NAD + 2,3-dihydroxicinnamic acid | cytosol | 1.14.13.127 | BVG12_RS09985 and BVG12_RS02190 | -
rxn04601_c0: 3-(3-hydroxyphenyl)propanoate,NADH:oxygen oxidoreductase (2-hydroxylating) | NADH + O2 + H+ + Dihydro-3-coumaric acid -> H2O + NAD + 2,3-Dihydroxyphenylpropanoate | cytosol | 1.14.13.127 | BVG12_RS09985 and BVG12_RS02190 | -
rxn00493_c0: L-Phenylalanine:2-oxoglutarate aminotransferase | 2-Oxoglutarate + L-Phenylalanine <-> L-Glutamate + Phenylpyruvate | cytosol | 2.6.1.1, 2.6.1.5, 2.6.1.57 | (BVG12_RS19095 and BVG12_RS27885) or BVG12_RS11650 | -
rxn00999_c0: Phenylpyruvate:oxygen oxidoreductase (hydroxylating,decarboxylating) | O2 + Phenylpyruvate -> CO2 + 2-Hydroxyphenylacetate | cytosol | 1.13.11.27 | BVG12_RS04800 and BVG12_RS00495 and BVG12_RS31870 and BVG12_RS00465 and BVG12_RS00490 and BVG12_RS31880 | -

Genes: BVG12_RS02190, BVG12_RS09985, BVG12_RS04800, BVG12_RS00495, BVG12_RS31870, BVG12_RS00465, BVG12_RS00490, BVG12_RS31880, BVG12_RS10140, BVG12_RS28140, BVG12_RS00515, BVG12_RS01330, BVG12_RS01115, BVG12_RS00560, BVG12_RS03560, BVG12_RS01355, BVG12_RS22490, BVG12_RS01380, BVG12_RS19095, BVG12_RS27885, BVG12_RS11650